Folate Biosynthesis in an organism or community that the file does not name
Subsystem of 2015_09_11_model (marichards/methanococcus), a genome-scale metabolic model of an organism or community that the file does not name. It holds 6 reactions and 3 genes.

- H2O + GTP → Formamidopyrimidine_nucleoside_triphosphate in the cytosol. GTP 7,8-8,9-dihydrolase (EC 3.5.4.16), encoded by mmp0034. KEGG R00428.
- H2O + Formamidopyrimidine_nucleoside_triphosphate ⇌ H + 2_5-Diaminopyrimidine_nucleoside_triphosphate + Formate in the cytosol. Formamidopyrimidine nucleoside triphosphate 7,8-8,9-dihydrolase (EC 3.5.4.16), encoded by mmp0034. KEGG R05046.
- 2_5-Diaminopyrimidine_nucleoside_triphosphate ⇌ 2_5-Diamino-6-5'-triphosphoryl-3'_4'-trihydroxy-2'-oxopentyl-_amino-4-oxopyrimidine in the cytosol. GTP 7,8-8,9-dihydrolase (EC 3.5.4.16, 6.-.-.-), encoded by mmp0034. KEGG R05048.
- 2_5-Diamino-6-5'-triphosphoryl-3'_4'-trihydroxy-2'-oxopentyl-_amino-4-oxopyrimidine → H2O + 7_8-Dihydroneopterin_3'-triphosphate in the cytosol. 2-Amino-4-hydroxy-6-(erythro-1,2,3-trihydroxypropyl) (EC 3.5.4.16), encoded by mmp0034. KEGG R04639.
- H2O + GTP → H + Formate + 7_8-Dihydroneopterin_3'-triphosphate in the cytosol. GTP 7,8-8,9-dihydrolase (EC 3.5.4.16), encoded by mmp0034. KEGG R00424.
- H2O + dUTP → PPi + dUMP in the cytosol. dUTP nucleotidohydrolase (EC 3.6.1.19, 3.6.1.23), encoded by mmp1075 or mmp1426. KEGG R02100.